Transport, solvent extrusion in an organism or community that the file does not name
Subsystem of ECOR11_model (tsuruubi/ECORMA), a genome-scale metabolic model of an organism or community that the file does not name. It holds 15 reactions and 9 genes.
The model file names no subsystems; reactions are grouped by the subsystem or pathway that their identifiers have in BiGG, VMH, KEGG or MetaCyc, so a group may be only a fragment of its pathway.

1. Ampicilin  transport out via proton antiport TtgABC system  periplasmexternal (APCt6)
   Ampicillin [periplasm] + H+ [periplasm] → Ampicillin [extracellular space] + H+ [cytosol]
   Genes: (ECOR11_cds_4191 and ECOR11_cds_4193) or (ECOR11_cds_2722 and ECOR11_cds_2723 and ECOR11_cds_2724)

2. Chloramphenicol extrusion (CMt2ex)
   Chloramphenicol [cytosol] + H+ [periplasm] → Chloramphenicol [extracellular space] + H+ [cytosol]
   Genes: (ECOR11_cds_4191 and ECOR11_cds_4193) or (ECOR11_cds_2722 and ECOR11_cds_2723 and ECOR11_cds_2724)

3. Formaldehyde extrusion pump (FALDep)
   Formaldehyde [cytosol] + H+ [periplasm] → Formaldehyde [extracellular space] + H+ [cytosol]
   Genes: ECOR11_cds_4191 and ECOR11_cds_4192

4. Formaldehyde extrusion  pp (FALDtpp2)
   Formaldehyde [cytosol] + H+ [periplasm] → Formaldehyde [periplasm] + H+ [cytosol]
   Genes: ECOR11_cds_1557 or ECOR11_cds_1913

5. Indole transport out via proton antiport  cytosolexternal (INDOLEt5)
   H+ [periplasm] + Indole [cytosol] → H+ [cytosol] + Indole [extracellular space]
   Genes: (ECOR11_cds_4191 and ECOR11_cds_4193) or (ECOR11_cds_2722 and ECOR11_cds_2723 and ECOR11_cds_2724)

6. Indole transport out via proton antiport  periplasmexternal (INDOLEt6)
   H+ [periplasm] + Indole [periplasm] → H+ [cytosol] + Indole [extracellular space]
   Genes: (ECOR11_cds_4191 and ECOR11_cds_4193) or (ECOR11_cds_2722 and ECOR11_cds_2723 and ECOR11_cds_2724)

7. M xylene  transport out via proton antiport  cytosolexternal (MXYLt5)
   H+ [periplasm] + M-Xylene [cytosol] → H+ [cytosol] + M-Xylene [extracellular space]
   Genes: (ECOR11_cds_4191 and ECOR11_cds_4193) or (ECOR11_cds_2722 and ECOR11_cds_2723 and ECOR11_cds_2724)

8. M xylene transport out via proton antiport  periplasmexternal (MXYLt6)
   H+ [periplasm] + M-Xylene [periplasm] → H+ [cytosol] + M-Xylene [extracellular space]
   Genes: (ECOR11_cds_4191 and ECOR11_cds_4193) or (ECOR11_cds_2722 and ECOR11_cds_2723 and ECOR11_cds_2724)

9. P xylene  transport out via proton antiport  cytosolexternal (PXYLt5)
   H+ [periplasm] + P-methyltoluene [cytosol] → H+ [cytosol] + P-methyltoluene [extracellular space]
   Genes: (ECOR11_cds_4191 and ECOR11_cds_4193) or (ECOR11_cds_2722 and ECOR11_cds_2723 and ECOR11_cds_2724)

10. P xylene transport out via proton antiport  periplasmexternal (PXYLt6)
   H+ [periplasm] + P-methyltoluene [periplasm] → H+ [cytosol] + P-methyltoluene [extracellular space]
   Genes: (ECOR11_cds_4191 and ECOR11_cds_4193) or (ECOR11_cds_2722 and ECOR11_cds_2723 and ECOR11_cds_2724)

11. Toluene  transport out via proton antiport  cytosolexternal (TOLt5)
   H+ [periplasm] + Toluene [cytosol] → H+ [cytosol] + Toluene [extracellular space]
   Genes: (ECOR11_cds_4191 and ECOR11_cds_4193) or (ECOR11_cds_2722 and ECOR11_cds_2723 and ECOR11_cds_2724)

12. Toluene  transport out via proton antiport  cytosolperiplasm (TOLt7)
   H+ [periplasm] + Toluene [cytosol] → H+ [cytosol] + Toluene [periplasm]
   Genes: ECOR11_cds_1135

13. Toluene transport out via proton antiport  periplasmexternal (TOLt6)
   H+ [periplasm] + Toluene [periplasm] → H+ [cytosol] + Toluene [extracellular space]
   Genes: (ECOR11_cds_4191 and ECOR11_cds_4193) or (ECOR11_cds_2722 and ECOR11_cds_2723 and ECOR11_cds_2724)

14. Tetracycline transport via TtgABC  system (TTRCYCt5)
   H+ [periplasm] + Tetracycline [cytosol] → H+ [cytosol] + Tetracycline [extracellular space]
   Genes: (ECOR11_cds_4191 and ECOR11_cds_4193) or (ECOR11_cds_2722 and ECOR11_cds_2723 and ECOR11_cds_2724)

15. Tetracycline Efflux  MSF (TTRCYCt7pp)
   H+ [periplasm] + Tetracycline [cytosol] → H+ [cytosol] + Tetracycline [periplasm]
   Genes: ECOR11_cds_1135

Genes: ECOR11_cds_4191, ECOR11_cds_4193, ECOR11_cds_2722, ECOR11_cds_2723, ECOR11_cds_2724, ECOR11_cds_4192, ECOR11_cds_1557, ECOR11_cds_1913, ECOR11_cds_1135